Vancomycin resistance - Lactiplantibacillus plantarum ST-III
KEGG pathway lps01502
Organism: Lactiplantibacillus plantarum ST-III (Prokaryotes > Bacteria > Bacilli > Lactiplantibacillus)
Projected from a reference pathway through KEGG orthologs, so not all of it need apply to this organism.
Class: Human Diseases > Drug resistance: antimicrobial

Vancomycin (VCM) is a glycopeptide antibiotic agent that inhibits the synthesis of peptidolgycan in the production of bacterial cell walls. It is active in most Gram-positive bacteria and acts by binding to the D-Ala-D-Ala C-terminus of pentapeptide, thus blocking the addition of subunits to the peptidoglycan backbone. The resistance to VCM was first described among enterococci in the late 1980s in Europe. Subsequently, vancomycin-resistant enteococci (VRE) have been observed in many countries. The genes encoding resistance are carried on plasmids that can tranfer themselves from cell to cell and on tranponsons that can jump from plamids to the chromosome. Up to now, at least six resistance operon types are characterized, namely VanA, VanB, VanC, VanD, VanE and VanG. The VanA and VanB operons are detected on plasmids or in the chromosome, whereas the rest are found in the chromosome. In addition, Streptomyces, which is non-pathogenic, non-glycopeptide-producing actinomycete, also shows high-level resistance to VCM. In Streptomyces, novel genes (vanK and vanJ) are characterized with no counterparts found in the resistance clusters of pathogenic bacteria. The expression of vancomycin resistance pathway is induced by the VanS-VanR two component system, and D-Ala-D-Lac or D-Ala-D-Ser dipsipeptides are formed in place of D-Ala-D-Ala dipeptide. Thus, VCM cannot bind to pentadepsipeptide[D-Lac] or pentadepsipeptide[D-Ser]. The D-Ala-D-Lac variation shows high levels of resistance to VCM, especially in VanA type, wheras the D-Ala-D-Ser variation shows low levels of resistance. The modified pepidoglycan can interact with cross-linking enzymes (PBPs), thus cell wall is successfully formed.

## Genes
aad (LPST_C0597): D-alanyl-D-alanine dipeptidase [K08641; EC 3.4.13.22]
ddl (LPST_C1949): D-alanine--D-alanine ligase [K01921; EC 6.3.2.4]
alr (LPST_C0426): alanine racemase [K01775; EC 5.1.1.1]
murF (LPST_C0422): UDP-N-acetylmuramoylalanyl-D-glutamyl-2,6-diamino pimelate--D-alanyl-D-alanine ligase [K01929; EC 6.3.2.10]
mraY (LPST_C1817): phospho-N-acetylmuramoyl-pentapeptide-transferase [K01000; EC 2.7.8.13]
murG (LPST_C1815): N-acetylglucosaminyl transferase [K02563; EC 2.4.1.227]
dacB (LPST_C0811): serine-type D-Ala-D-Ala carboxypeptidase [K07260; EC 3.4.17.14]
